Cholesterol biosynthesis 3  (Kandustch-Russell pathway) in Homo sapiens
Subsystem of batch_ecHMR2 (SysBioChalmers/EnzymeConstrained_humanModels), a genome-scale metabolic model of Homo sapiens. It holds 7 reactions and 4 genes.

- 4,4-dimethyl-5alpha-cholesta-8,14-dien-3-beta-ol + H+ + NADPH => 4,4-dimethyl-5alpha-cholesta-8-en-3-beta-ol + NADP+ in the cytosol. Delta14-Sterol Reductase, encoded by LBR or TM7SF2.
- 4,4-dimethyl-5alpha-cholesta-8-en-3-beta-ol + H+ + NADPH + O2 => 4alpha-hydroxymethyl-4beta-methyl-5alpha-cholesta-8-en-3beta-ol + H2O + NADP+ in the cytosol. Methylsterol Monooxygenase, encoded by MSMO1 or FAXDC2.
- 4alpha-hydroxymethyl-4beta-methyl-5alpha-cholesta-8-en-3beta-ol + H+ + NADPH + O2 => 4alpha-formyl-4beta-methyl-5alpha-cholesta-8-en-3beta-ol + 2 H2O + NADP+ in the cytosol. Methylsterol Monooxygenase, encoded by MSMO1 or FAXDC2.
- 4alpha-formyl-4beta-methyl-5alpha-cholesta-8-en-3beta-ol + H+ + NADPH + O2 => 4alpha-carboxy-4beta-methyl-5alpha-cholesta-8-en-3beta-ol + H2O + NADP+ in the cytosol. Methylsterol Monooxygenase, encoded by MSMO1 or FAXDC2.
- 4alpha-methyl-cholesta-8-enol + H+ + NADPH + O2 => 4alpha-hydroxymethyl-5alpha-cholesta-8-en-3beta-ol + H2O + NADP+ in the cytosol. Methylsterol Monooxygenase, encoded by MSMO1 or FAXDC2.
- 4alpha-hydroxymethyl-5alpha-cholesta-8-en-3beta-ol + H+ + NADPH + O2 => 4alpha-formyl-5alpha-cholesta-8-en-3beta-ol + 2 H2O + NADP+ in the cytosol. Methylsterol Monooxygenase, encoded by MSMO1 or FAXDC2.
- 4alpha-formyl-5alpha-cholesta-8-en-3beta-ol + H+ + NADPH + O2 => 4alpha-carboxy-5alpha-cholesta-8-en-3beta-ol + H2O + NADP+ in the cytosol. Methylsterol Monooxygenase, encoded by MSMO1 or FAXDC2.

Genes: LBR, TM7SF2, MSMO1, FAXDC2